Cardiolipin Biosynthesis CL(13:0/18:0/20:0/i-22:0) (SMP0195498)

Organism: Homo sapiens
Category: Metabolite Pathway / Metabolic

Summary:
Cardiolipin (CL) is an important component of the inner mitochondrial membrane where it constitutes about 20% of the total lipid composition. It is essential for the optimal function of numerous enzymes that are involved in mitochondrial energy metabolism (Wikipedia). Cardiolipin biosynthesis occurs mainly in the mitochondria, but there also exists an alternative synthesis route for CDP-diacylglycerol that takes place in the endoplasmic reticulum. This second route may supplement this pathway. All membrane-localized enzymes are coloured dark green in the image. First, dihydroxyacetone phosphate (or glycerone phosphate) from glycolysis is used by the cytosolic enzyme glycerol-3-phosphate dehydrogenase [NAD(+)] to synthesize sn-glycerol 3-phosphate. Second, the mitochondrial outer membrane enzyme glycerol-3-phosphate acyltransferase esterifies an acyl-group to the sn-1 position of sn-glycerol 3-phosphate to form 1-acyl-sn-glycerol 3-phosphate (lysophosphatidic acid or LPA). Third, the enzyme 1-acyl-sn-glycerol-3-phosphate acyltransferase converts LPA into phosphatidic acid (PA or 1,2-diacyl-sn-glycerol 3-phosphate) by esterifying an acyl-group to the sn-2 position of the glycerol backbone. PA is then transferred to the inner mitochondrial membrane to continue cardiolipin synthesis. Fourth, magnesium-dependent phosphatidate cytidylyltransferase catalyzes the conversion of PA into CDP-diacylglycerol. Fifth, CDP-diacylglycerol--glycerol-3-phosphate 3-phosphatidyltransferase synthesizes phosphatidylglycerophosphate (PGP). Sixth, phosphatidylglycerophosphatase and protein-tyrosine phosphatase dephosphorylates PGP to form phosphatidylglycerol (PG). Last, cardiolipin synthase catalyzes the synthesis of cardiolipin by transferring a phosphatidyl group from a second CDP-diacylglycerol to PG. It requires a divalent metal cation cofactor.

References:
PMID 16678169, PMID 21173190, PMID 22409430, PMID 18238778, PMID 16460752, PMID 24549054, PMID 7772607, PMID 14702039, PMID 17974005